Cardiolipin Biosynthesis CL(i-13:0/a-17:0/i-12:0/i-12:0)[rac] (SMP0420943)

Organism: Mus musculus
Category: Metabolite Pathway / Metabolic

Description:
Cardiolipin (CL) is an important component of the inner mitochondrial membrane where it constitutes about 20% of the total lipid composition. It is essential for the optimal function of numerous enzymes that are involved in mitochondrial energy metabolism (Wikipedia). Cardiolipin biosynthesis occurs mainly in the mitochondria, but there also exists an alternative synthesis route for CDP-diacylglycerol that takes place in the endoplasmic reticulum. This second route may supplement this pathway. All membrane-localized enzymes are coloured dark green in the image. First, dihydroxyacetone phosphate (or glycerone phosphate) from glycolysis is used by the cytosolic enzyme glycerol-3-phosphate dehydrogenase [NAD(+)] to synthesize sn-glycerol 3-phosphate. Second, the mitochondrial outer membrane enzyme glycerol-3-phosphate acyltransferase esterifies an acyl-group to the sn-1 position of sn-glycerol 3-phosphate to form 1-acyl-sn-glycerol 3-phosphate (lysophosphatidic acid or LPA). Third, the enzyme 1-acyl-sn-glycerol-3-phosphate acyltransferase converts LPA into phosphatidic acid (PA or 1,2-diacyl-sn-glycerol 3-phosphate) by esterifying an acyl-group to the sn-2 position of the glycerol backbone. PA is then transferred to the inner mitochondrial membrane to continue cardiolipin synthesis. Fourth, magnesium-dependent phosphatidate cytidylyltransferase catalyzes the conversion of PA into CDP-diacylglycerol. Fifth, CDP-diacylglycerol--glycerol-3-phosphate 3-phosphatidyltransferase synthesizes phosphatidylglycerophosphate (PGP). Sixth, phosphatidylglycerophosphatase and protein-tyrosine phosphatase dephosphorylates PGP to form phosphatidylglycerol (PG). Last, cardiolipin synthase catalyzes the synthesis of cardiolipin by transferring a phosphatidyl group from a second CDP-diacylglycerol to PG. It requires a divalent metal cation cofactor.

Reactions among these elements:
1. Dihydroxyacetone phosphate + NADH => Glycerol 3-phosphate + NAD; enzyme: Glycerol-3-phosphate dehydrogenase [NAD(+)], cytoplasmic (Gpd1)
2. Isotridecanoyl-CoA + Glycerol 3-phosphate => Coenzyme A + LysoPA(i-13:0/0:0); enzyme: Glycerol-3-phosphate acyltransferase
3. LysoPA(i-13:0/0:0) + Anteisoheptadecanoyl-CoA => PA(i-13:0/a-17:0) + Coenzyme A; enzyme: 1-Acyl-sn-glycerol-3-phosphate acyltransferase epsilon
4. Cytidine triphosphate + PA(i-13:0/a-17:0) => Pyrophosphate + CDP-DG(i-13:0/a-17:0); enzyme: Phosphatidate cytidylyltransferase 2
5. CDP-DG(i-13:0/a-17:0) + Glycerol 3-phosphate => PGP(i-13:0/a-17:0) + Cytidine monophosphate; enzyme: CDP-diacylglycerol--glycerol-3-phosphate 3-phosphatidyltransferase, mitochondrial

Proteins:
Glycerol-3-phosphate dehydrogenase [NAD(+)], cytoplasmic (Gpd1, P13707); Glycerol-3-phosphate dehydrogenase [NAD(+)], cytoplasmic (Gpd1, Q5DTS5); 1-Acyl-sn-glycerol-3-phosphate acyltransferase epsilon (Agpat5, Q9D1E8); 1-acyl-sn-glycerol-3-phosphate acyltransferase epsilon (Agpat5, Q8CGN6); Phosphatidate cytidylyltransferase 2 (Cds2, Q99L43); Phosphatidate cytidylyltransferase 2 (Cds2, Q6NSU1); CDP-diacylglycerol--glycerol-3-phosphate 3-phosphatidyltransferase, mitochondrial (Pgs1, Q8BHF7); CDP-diacylglycerol--glycerol-3-phosphate 3-phosphatidyltransferase, mitochondrial (Pgs1, Q8R4R7); Phosphatidylglycerophosphatase and protein-tyrosine phosphatase 1 (Ptpmt1, Q66GT5); Phosphatidylglycerophosphatase and protein-tyrosine phosphatase 1 (Ptpmt1, Q9D622); Glycerol-3-phosphate acyltransferase; Cardiolipin synthase

Genes in the diagram:
Gpam, Crls1

Metabolites:
Anteisoheptadecanoyl-CoA; CDP-DG(i-12:0/i-12:0); CDP-DG(i-13:0/a-17:0); Coenzyme A; Cytidine monophosphate; Cytidine triphosphate; Dihydroxyacetone phosphate; Glycerol 3-phosphate; Hydrogen Ion; Isotridecanoyl-CoA; LysoPA(i-13:0/0:0); NAD; NADH; PA(i-13:0/a-17:0); PG(16:0/16:0); PGP(i-13:0/a-17:0); Phosphate; Pyrophosphate; Water

References:
PMID 3027100, PMID 3755721, PMID 3015943, PMID 1721057, PMID 16682971, PMID 16141072